One subsystem of AOryzifermentans (Anna-cell/mimeco), a genome-scale metabolic model of an organism or community that the file does not name: 7 reactions and 6 genes.

- ATP + L-Aspartate ⇌ ADP + 4-Phospho-L-aspartate in the cytosol. ATP:L-aspartate 4-phosphotransferase (EC 2.7.2.4), encoded by WP_035351732.1.
- Phosphate + NADP + L-Aspartate4-semialdehyde ⇌ H+ + NADPH + 4-Phospho-L-aspartate in the cytosol. L-Aspartate-4-semialdehyde:NADP+ oxidoreductase (phosphorylating) (EC 1.2.1.11), encoded by WP_089178332.1.
- Pyruvate + L-Aspartate4-semialdehyde → H2O + H+ + (2S,4S)-4-Hydroxy-2,3,4,5-tetrahydrodipicolinate in the cytosol. L-Aspartate-4-semialdehyde hydro-lyase (adding pyruvate and cyclizing) (EC 4.3.3.7, 4.2.1.52), encoded by WP_006115257.1.
- H+ + NADH + (2S,4S)-4-Hydroxy-2,3,4,5-tetrahydrodipicolinate → H2O + NAD + tetrahydrodipicolinate in the cytosol. 2,3,4,5-Tetrahydrodipicolinate:NAD+ oxidoreductase (EC 1.17.1.8, 1.3.1.26), encoded by WP_006116845.1.
- H+ + NADPH + (2S,4S)-4-Hydroxy-2,3,4,5-tetrahydrodipicolinate → H2O + NADP + tetrahydrodipicolinate in the cytosol. 2,3,4,5-Tetrahydrodipicolinate:NADP+ oxidoreductase (EC 1.17.1.8, 1.3.1.26), encoded by WP_006116845.1.
- LL-2,6-Diaminopimelate ⇌ meso-2,6-Diaminopimelate in the cytosol. LL-2,6-Diaminoheptanedioate 2-epimerase (EC 5.1.1.7), encoded by WP_089179733.1.
- H+ + meso-2,6-Diaminopimelate → CO2 + L-Lysine in the cytosol. meso-2,6-diaminoheptanedioate carboxy-lyase (L-lysine-forming) (EC 4.1.1.20), encoded by WP_089178798.1.

Genes: WP_089178798.1, WP_035351732.1, WP_089178332.1, WP_006115257.1, WP_089179733.1, WP_006116845.1

Subsystem: L-lysine biosynthesis II